Degradation of aromatic compounds - Ralstonia solanacearum CMR15
KEGG pathway rsm01220
Organism: Ralstonia solanacearum CMR15 (Prokaryotes > Bacteria > Betaproteobacteria > Ralstonia)
Projected from a reference pathway through KEGG orthologs, so not all of it need apply to this organism.
Class: Pathway map

[Catechol meta-cleavage, catechol => acetyl-CoA / 4-methylcatechol => propanoyl-CoA (module M00569, partly present)]
Step 1: Catechol => 2-Hydroxymuconate semialdehyde. Reaction R00816. No gene is listed for this step.
Step 2: 2-Hydroxymuconate semialdehyde => 2-Hydroxymuconate. 2-Hydroxymuconate semialdehyde + NAD+ + H2O <=> 2-Hydroxymuconate + NADH + H+ (R02762, EC 1.2.1.85). Catalysed by aminomuconate-semialdehyde/2-hydroxymuconate-6-semialdehyde dehydrogenase: CMR15_mp10874.
Step 3: 2-Hydroxymuconate <=> gamma-Oxalocrotonate (R03966, EC 5.3.2.6). Catalysed by 4-oxalocrotonate tautomerase: CMR15_30088, CMR15_mp10877, CMR15_mp30291.
Step 4: gamma-Oxalocrotonate => 2-Hydroxy-2,4-pentadienoate. gamma-Oxalocrotonate <=> 2-Hydroxy-2,4-pentadienoate + CO2 (R02602, EC 4.1.1.77). Catalysed by 2-oxo-3-hexenedioate decarboxylase: CMR15_mp10876.
Step 5: 2-Hydroxy-2,4-pentadienoate => 4-Hydroxy-2-oxopentanoate. 2-Hydroxy-2,4-pentadienoate + H2O <=> 4-Hydroxy-2-oxopentanoate (R02601, EC 4.2.1.80). Catalysed by 2-keto-4-pentenoate hydratase: mhpD (CMR15_mp10875).
Step 6: 4-Hydroxy-2-oxopentanoate => Pyruvate + Acetaldehyde. Acetaldehyde + Pyruvate <=> 4-Hydroxy-2-oxopentanoate (R00750, EC 4.1.3.39). Catalysed by 4-hydroxy 2-oxovalerate aldolase: mhpE (CMR15_mp10879).
Step 7: Acetaldehyde => Acetyl-CoA. Acetaldehyde + CoA + NAD+ <=> Acetyl-CoA + NADH + H+ (R00228, EC 1.2.1.10). Catalysed by acetaldehyde dehydrogenase: mhpF (CMR15_mp10878).
Step 8: New starting compound: 4-Methylcatechol => 2-Hydroxy-5-methyl-cis,cis-muconic semialdehyde. Reaction R05295. No gene is listed for this step.
Step 9: 2-Hydroxy-5-methyl-cis,cis-muconic semialdehyde => 2-Hydroxy-5-methyl-cis,cis-muconate. 2-Hydroxy-5-methyl-cis,cis-muconic semialdehyde + NAD+ + H2O <=> 2-Hydroxy-5-methyl-cis,cis-muconate + NADH + H+ (R05353, EC 1.2.1.85). Catalysed by aminomuconate-semialdehyde/2-hydroxymuconate-6-semialdehyde dehydrogenase: CMR15_mp10874.
Step 10: 2-Hydroxy-5-methyl-cis,cis-muconate <=> 2-Oxo-5-methyl-cis-muconate (R05389, EC 5.3.2.6). Catalysed by 4-oxalocrotonate tautomerase: CMR15_30088, CMR15_mp10877, CMR15_mp30291.
Step 11: 2-Oxo-5-methyl-cis-muconate => 2-Hydroxy-cis-hex-2,4-dienoate. 2-Oxo-5-methyl-cis-muconate <=> 2-Hydroxy-cis-hex-2,4-dienoate + CO2 (R05374, EC 4.1.1.77). Catalysed by 2-oxo-3-hexenedioate decarboxylase: CMR15_mp10876.
Step 12: 2-Hydroxy-cis-hex-2,4-dienoate => 4-Hydroxy-2-oxohexanoic acid. Reaction R05864. No gene is listed for this step.
Step 13: 4-Hydroxy-2-oxohexanoic acid => Pyruvate + Propanal. Reaction R05298. No gene is listed for this step.
Step 14: Propanal => Propanoyl-CoA. Reaction R09097. No gene is listed for this step.

[Further reactions]
* trans-3-Hydroxycinnamate => trans-2,3-Dihydroxycinnamate. trans-3-Hydroxycinnamate + Oxygen + NADH + H+ <=> trans-2,3-Dihydroxycinnamate + H2O + NAD+ (R06787, EC 1.14.13.127). Catalysed by 3-(3-hydroxy-phenyl)propionate hydroxylase: CMR15_mp10673.
* p-Tolualdehyde => Toluate. p-Tolualdehyde + NADP+ + H2O <=> Toluate + NADPH + H+ (R05289, EC 1.2.1.28). Catalysed by benzaldehyde dehydrogenase (NAD): xylC (CMR15_mp10201).
* 2-Methylbenzaldehyde => o-Toluate. 2-Methylbenzaldehyde + NADP+ + H2O <=> o-Toluate + NADPH + H+ (R05663, EC 1.2.1.28). Catalysed by benzaldehyde dehydrogenase (NAD): xylC.
* 3-Methylbenzaldehyde => m-Methylbenzoate. 3-Methylbenzaldehyde + NADP+ + H2O <=> m-Methylbenzoate + NADPH + H+ (R05664, EC 1.2.1.28). Catalysed by benzaldehyde dehydrogenase (NAD): xylC.
* Naphthalene => cis-1,2-Dihydronaphthalene-1,2-diol. Naphthalene + Oxygen + NADH + H+ <=> cis-1,2-Dihydronaphthalene-1,2-diol + NAD+ (R02968, EC 1.14.12.12). Catalysed by naphthalene 1,2-dioxygenase ferredoxin component: doxA (CMR15_20207); naphthalene 1,2-dioxygenase ferredoxin reductase component: ndoR (CMR15_20210).
* 5-Carboxymethyl-2-hydroxymuconate <=> 5-Carboxy-2-oxohept-3-enedioate (R04379, EC 5.3.3.10). Catalysed by 5-carboxymethyl-2-hydroxymuconate isomerase: CMR15_10960.
* 2,3-Dihydroxy-p-cumate => 2-Hydroxy-3-carboxy-6-oxo-7-methylocta-2,4-dienoate. 2,3-Dihydroxy-p-cumate + Oxygen <=> 2-Hydroxy-3-carboxy-6-oxo-7-methylocta-2,4-dienoate (R05248, EC 1.13.11.-). Catalysed by 2,3-dihydroxy-p-cumate/2,3-dihydroxybenzoate 3,4-dioxygenase: CMR15_mp10872.
* 2-Hydroxy-3-carboxy-6-oxo-7-methylocta-2,4-dienoate => 2-Hydroxy-6-oxo-7-methylocta-2,4-dienoate. 2-Hydroxy-3-carboxy-6-oxo-7-methylocta-2,4-dienoate <=> 2-Hydroxy-6-oxo-7-methylocta-2,4-dienoate + CO2 (R05377, EC 4.1.1.-). Catalysed by HCOMODA/2-hydroxy-3-carboxy-muconic semialdehyde decarboxylase: CMR15_mp10873.
* 2-Oxo-2,3-dihydrofuran-5-acetate => 3-Oxoadipate. 2-Oxo-2,3-dihydrofuran-5-acetate + H2O <=> 3-Oxoadipate (R02991, EC 3.1.1.24). Catalysed by 3-oxoadipate enol-lactonase: pcaD (CMR15_11125), CMR15_30648.
* Benzaldehyde => Benzoate. Benzaldehyde + NAD+ + H2O <=> Benzoate + NADH + H+ (R01419, EC 1.2.1.28). Catalysed by benzaldehyde dehydrogenase (NAD): xylC.
* 3,4-Dihydroxybenzoate => 3-Carboxy-cis,cis-muconate. 3,4-Dihydroxybenzoate + Oxygen <=> 3-Carboxy-cis,cis-muconate (R01631, EC 1.13.11.3). Catalysed by protocatechuate 3,4-dioxygenase, alpha subunit: pcaG (CMR15_20650); protocatechuate 3,4-dioxygenase, beta subunit: pcaH (CMR15_20649).
* 3-Carboxy-cis,cis-muconate => 2-Carboxy-2,5-dihydro-5-oxofuran-2-acetate. 2-Carboxy-2,5-dihydro-5-oxofuran-2-acetate <=> 3-Carboxy-cis,cis-muconate (R03307, EC 5.5.1.2). Catalysed by 3-carboxy-cis,cis-muconate cycloisomerase: pcaB (CMR15_11124).
* 2-Carboxy-2,5-dihydro-5-oxofuran-2-acetate => 2-Oxo-2,3-dihydrofuran-5-acetate. 2-Carboxy-2,5-dihydro-5-oxofuran-2-acetate <=> 2-Oxo-2,3-dihydrofuran-5-acetate + CO2 (R03470, EC 4.1.1.44). Catalysed by 4-carboxymuconolactone decarboxylase: pcaC (CMR15_11126), CMR15_mp30134.
* 4-Hydroxybenzoate => 3,4-Dihydroxybenzoate. 4-Hydroxybenzoate + Oxygen + NADPH + H+ <=> 3,4-Dihydroxybenzoate + NADP+ + H2O (R01298, EC 1.14.13.2). Catalysed by p-hydroxybenzoate 3-monooxygenase: pobA (CMR15_11133).
* 3-Hydroxybenzaldehyde => 3-Hydroxybenzoate. 3-Hydroxybenzaldehyde + NAD+ + H2O <=> 3-Hydroxybenzoate + NADH + H+ (R07667, EC 1.2.1.28). Catalysed by benzaldehyde dehydrogenase (NAD): xylC.
* Phenol => 4-Hydroxybenzoate. 4-Hydroxybenzoate <=> Phenol + CO2 (R01238, EC 4.1.1.61). Catalysed by flavin prenyltransferase: ubiX (CMR15_10508).
* 3-(3-Hydroxyphenyl)propanoic acid => 3-(2,3-Dihydroxyphenyl)propanoate. 3-(3-Hydroxyphenyl)propanoic acid + Oxygen + NADH + H+ <=> 3-(2,3-Dihydroxyphenyl)propanoate + H2O + NAD+ (R06786, EC 1.14.13.127). Catalysed by 3-(3-hydroxy-phenyl)propionate hydroxylase: CMR15_mp10673.
* 1-Methylnaphthalene => cis-1,2-Dihydroxy-1,2-dihydro-8-methylnaphthalene. 1-Methylnaphthalene + Oxygen + NADH + H+ <=> cis-1,2-Dihydroxy-1,2-dihydro-8-methylnaphthalene + NAD+ (R06909, EC 1.14.12.12). Catalysed by naphthalene 1,2-dioxygenase ferredoxin component: doxA; naphthalene 1,2-dioxygenase ferredoxin reductase component: ndoR.
* 1-Hydroxymethylnaphthalene => 1-Naphthaldehyde. 1-Hydroxymethylnaphthalene + NAD+ <=> 1-Naphthaldehyde + NADH + H+ (R06917, EC 1.1.1.1). Catalysed by S-(hydroxymethyl)glutathione dehydrogenase / alcohol dehydrogenase: adhI (CMR15_30292); alcohol dehydrogenase, propanol-preferring: adhA (CMR15_10270), CMR15_11461.
* (2-Naphthyl)methanol => 2-Naphthaldehyde. (2-Naphthyl)methanol + NAD+ <=> 2-Naphthaldehyde + NADH + H+ (R06927, EC 1.1.1.1). Catalysed by S-(hydroxymethyl)glutathione dehydrogenase / alcohol dehydrogenase: adhI; alcohol dehydrogenase, propanol-preferring: adhA, CMR15_11461.
* Nitrobenzene => Catechol. Nitrobenzene + Oxygen + NADH + H+ <=> Catechol + Nitrite + NAD+ (R07706, EC 1.14.12.23). Catalysed by naphthalene 1,2-dioxygenase ferredoxin component: doxA; naphthalene 1,2-dioxygenase ferredoxin reductase component: ndoR.
* 2,4-Dinitrotoluene => 4-Methyl-5-nitrocatechol. 2,4-Dinitrotoluene + NADH + Oxygen + H+ <=> 4-Methyl-5-nitrocatechol + NAD+ + Nitrite (R09233, EC 1.14.12.24). Catalysed by naphthalene 1,2-dioxygenase ferredoxin component: doxA; naphthalene 1,2-dioxygenase ferredoxin reductase component: ndoR.
